A KEGG organism pathway
Organism: Vibrio crassostreae (Prokaryotes > Bacteria > other Gammaproteobacteria > Vibrio)
The steps and any description are KEGG's general ones. This genome's genes are matched to them by orthology.

Reaction sequence 1:
1. beta-D-Glucose 6-phosphate => D-Glucono-1,5-lactone 6-phosphate. beta-D-Glucose 6-phosphate + NADP+ <=> D-Glucono-1,5-lactone 6-phosphate + NADPH + H+ (R02736, EC 1.1.1.363, 1.1.1.49). Catalysed by glucose-6-phosphate 1-dehydrogenase: IS519_01115. Alternatively: beta-D-Glucose 6-phosphate + NAD+ <=> D-Glucono-1,5-lactone 6-phosphate + NADH + H+ (R10907, EC 1.1.1.363). Catalysed by glucose-6-phosphate 1-dehydrogenase: IS519_01115.
2. D-Glucono-1,5-lactone 6-phosphate => 6-Phospho-D-gluconate. D-Glucono-1,5-lactone 6-phosphate + H2O <=> 6-Phospho-D-gluconate (R02035, EC 3.1.1.31). Catalysed by 6-phosphogluconolactonase: pgl (IS519_01120).
3. 6-Phospho-D-gluconate => D-Ribulose 5-phosphate. 6-Phospho-D-gluconate + NADP+ <=> D-Ribulose 5-phosphate + CO2 + NADPH + H+ (R01528, EC 1.1.1.44). Catalysed by 6-phosphogluconate dehydrogenase: gnd (IS519_01125). Alternatively: 6-Phospho-D-gluconate + NAD+ <=> D-Ribulose 5-phosphate + CO2 + NADH + H+ (R10221, EC 1.1.1.343). Catalysed by 6-phosphogluconate dehydrogenase: gnd.
4. D-Ribulose 5-phosphate <=> D-Xylulose 5-phosphate (R01529, EC 5.1.3.1). Catalysed by ribulose-phosphate 3-epimerase: IS519_11815.
5. From the product of step 3: D-Ribulose 5-phosphate <=> D-Ribose 5-phosphate. D-Ribose 5-phosphate <=> D-Ribulose 5-phosphate (R01056, EC 5.3.1.6). Catalysed by ribose 5-phosphate isomerase A: rpiA (IS519_12870).
6. D-Ribose 5-phosphate + D-Xylulose 5-phosphate <=> Sedoheptulose 7-phosphate + D-Glyceraldehyde 3-phosphate. Sedoheptulose 7-phosphate + D-Glyceraldehyde 3-phosphate <=> D-Ribose 5-phosphate + D-Xylulose 5-phosphate (R01641, EC 2.2.1.1). Catalysed by transketolase: tkt (IS519_12825), tkt (IS519_19895).
7. Sedoheptulose 7-phosphate + D-Glyceraldehyde 3-phosphate <=> D-Erythrose 4-phosphate + D-Fructose 6-phosphate (R08575, EC 2.2.1.2). Catalysed by transaldolase: tal (IS519_19900).
8. D-Erythrose 4-phosphate + D-Xylulose 5-phosphate <=> D-Fructose 6-phosphate + D-Glyceraldehyde 3-phosphate. D-Fructose 6-phosphate + D-Glyceraldehyde 3-phosphate <=> D-Erythrose 4-phosphate + D-Xylulose 5-phosphate (R01067, EC 2.2.1.1). Catalysed by transketolase: tkt.
9. D-Fructose 6-phosphate <=> alpha-D-Glucose 6-phosphate. alpha-D-Glucose 6-phosphate <=> D-Fructose 6-phosphate (R13199, EC 5.3.1.9). Catalysed by glucose-6-phosphate isomerase: pgi (IS519_08925).
10. alpha-D-Glucose 6-phosphate <=> beta-D-Glucose 6-phosphate (R02739, EC 5.3.1.9). Catalysed by glucose-6-phosphate isomerase: pgi.

Reaction sequence 2:
1. Acetyl-CoA + Oxaloacetate <=> Citrate. Citrate + CoA <=> Acetyl-CoA + H2O + Oxaloacetate (R00351, EC 2.3.3.1, 2.3.3.5). Catalysed by citrate synthase: IS519_15000; 2-methylcitrate synthase: prpC (IS519_01295).
2. Citrate => Isocitrate. Citrate <=> cis-Aconitate + H2O (R01325, EC 4.2.1.3). Catalysed by aconitate hydratase 2 / 2-methylisocitrate dehydratase: acnB (IS519_13530). Then: Isocitrate <=> cis-Aconitate + H2O (R01900, EC 4.2.1.3). Catalysed by aconitate hydratase 2 / 2-methylisocitrate dehydratase: acnB. Alternatively: Citrate <=> Isocitrate (R01324, EC 4.2.1.3). Catalysed by aconitate hydratase 2 / 2-methylisocitrate dehydratase: acnB.
3. Isocitrate => 2-Oxoglutarate. Isocitrate + NADP+ <=> Oxalosuccinate + NADPH + H+ (R01899, EC 1.1.1.42). Catalysed by isocitrate dehydrogenase: IS519_16035. Then: Oxalosuccinate <=> 2-Oxoglutarate + CO2 (R00268, EC 1.1.1.42). Catalysed by isocitrate dehydrogenase: IS519_16035. Alternatively: Isocitrate + NADP+ <=> 2-Oxoglutarate + CO2 + NADPH + H+ (R00267, EC 1.1.1.42). Catalysed by isocitrate dehydrogenase: IS519_16035.
4. 2-Oxoglutarate + Enzyme N6-(lipoyl)lysine => [Dihydrolipoyllysine-residue succinyltransferase] S-succinyldihydrolipoyllysine. 2-Oxoglutarate + Thiamin diphosphate <=> 3-Carboxy-1-hydroxypropyl-ThPP + CO2 (R00621, EC 1.2.4.2). Catalysed by 2-oxoglutarate dehydrogenase E1 component: sucA (IS519_15025). Then: 3-Carboxy-1-hydroxypropyl-ThPP + Enzyme N6-(lipoyl)lysine <=> [Dihydrolipoyllysine-residue succinyltransferase] S-succinyldihydrolipoyllysine + Thiamin diphosphate (R03316, EC 1.2.4.2). Catalysed by 2-oxoglutarate dehydrogenase E1 component: sucA. Alternatively: 2-Oxoglutarate + Enzyme N6-(lipoyl)lysine <=> [Dihydrolipoyllysine-residue succinyltransferase] S-succinyldihydrolipoyllysine + CO2 (R01700, EC 1.2.4.2). Catalysed by 2-oxoglutarate dehydrogenase E1 component: sucA.
5. [Dihydrolipoyllysine-residue succinyltransferase] S-succinyldihydrolipoyllysine => Succinyl-CoA + Enzyme N6-(dihydrolipoyl)lysine. Succinyl-CoA + Enzyme N6-(dihydrolipoyl)lysine <=> CoA + [Dihydrolipoyllysine-residue succinyltransferase] S-succinyldihydrolipoyllysine (R02570, EC 2.3.1.61). Catalysed by 2-oxoglutarate dehydrogenase E2 component (dihydrolipoamide succinyltransferase): odhB (IS519_15030).
6. Enzyme N6-(dihydrolipoyl)lysine => Enzyme N6-(lipoyl)lysine. Enzyme N6-(dihydrolipoyl)lysine + NAD+ <=> Enzyme N6-(lipoyl)lysine + NADH + H+ (R07618, EC 1.8.1.4). Catalysed by dihydrolipoyl dehydrogenase: IS519_11750, lpdA (IS519_13295).
7. Succinyl-CoA <=> Succinate. ATP + Succinate + CoA <=> ADP + Orthophosphate + Succinyl-CoA (R00405, EC 6.2.1.5). Catalysed by succinyl-CoA synthetase alpha subunit: sucD (IS519_15040); succinyl-CoA synthetase beta subunit: sucC (IS519_15035).
8. Succinate <=> Fumarate. Quinone + Succinate <=> Hydroquinone + Fumarate (R02164, EC 1.3.5.1). Catalysed by succinate dehydrogenase flavoprotein subunit: sdhA (IS519_15015); succinate dehydrogenase iron-sulfur subunit: IS519_15020; succinate dehydrogenase cytochrome b subunit: sdhC (IS519_15005); succinate dehydrogenase membrane anchor subunit: sdhD (IS519_15010); succinate dehydrogenase flavoprotein subunit: frdA (IS519_09160); succinate dehydrogenase iron-sulfur subunit: IS519_09165; succinate dehydrogenase subunit C: frdC (IS519_09170); succinate dehydrogenase subunit D: frdD (IS519_09175).
9. Fumarate <=> (S)-Malate. (S)-Malate <=> Fumarate + H2O (R01082, EC 4.2.1.2). Catalysed by fumarate hydratase, class I: IS519_03905; fumarate hydratase, class II: IS519_11485.
10. (S)-Malate <=> Oxaloacetate. (S)-Malate + NAD+ <=> Oxaloacetate + NADH + H+ (R00342, EC 1.1.1.37). Catalysed by malate dehydrogenase: mdh (IS519_08520).

Reaction sequence 3:
1. Glycerone phosphate <=> D-Glyceraldehyde 3-phosphate. D-Glyceraldehyde 3-phosphate <=> Glycerone phosphate (R01015, EC 5.3.1.1). Catalysed by triosephosphate isomerase (TIM): tpiA (IS519_11605).
2. D-Glyceraldehyde 3-phosphate <=> 3-Phospho-D-glyceroyl phosphate. D-Glyceraldehyde 3-phosphate + Orthophosphate + NAD+ <=> 3-Phospho-D-glyceroyl phosphate + NADH + H+ (R01061, EC 1.2.1.12). Catalysed by glyceraldehyde 3-phosphate dehydrogenase (phosphorylating): gap (IS519_15360), IS519_23480.
3. 3-Phospho-D-glyceroyl phosphate <=> 3-Phospho-D-glycerate. ATP + 3-Phospho-D-glycerate <=> ADP + 3-Phospho-D-glyceroyl phosphate (R01512, EC 2.7.2.3). Catalysed by phosphoglycerate kinase: IS519_12835.
4. 3-Phospho-D-glycerate <=> 2-Phospho-D-glycerate. 2-Phospho-D-glycerate <=> 3-Phospho-D-glycerate (R01518, EC 5.4.2.12). Catalysed by 2,3-bisphosphoglycerate-independent phosphoglycerate mutase: gpmM (IS519_09335).
5. 2-Phospho-D-glycerate <=> Phosphoenolpyruvate. 2-Phospho-D-glycerate <=> Phosphoenolpyruvate + H2O (R00658, EC 4.2.1.11). Catalysed by enolase 1/2/3: eno (IS519_13015).
6. Phosphoenolpyruvate => Pyruvate. ATP + Pyruvate <=> ADP + Phosphoenolpyruvate (R00200, EC 2.7.1.40). Catalysed by pyruvate kinase: pykF (IS519_08355), pyk (IS519_15860).

Reaction sequence 4:
1. Oxaloacetate + Propanoyl-CoA <=> 2-Methylcitrate. 2-Methylcitrate + CoA <=> Propanoyl-CoA + Oxaloacetate + H2O (R00931, EC 2.3.3.5). Catalysed by 2-methylcitrate synthase: prpC.
2. 2-Methylcitrate => 2-Methyl-trans-aconitate. 2-Methylcitrate <=> 2-Methyl-trans-aconitate + H2O (R11263, EC 4.2.1.117). Catalysed by 2-methylcitrate dehydratase (2-methyl-trans-aconitate forming): acnD (IS519_01300).
3. 2-Methyl-trans-aconitate <=> (Z)-But-2-ene-1,2,3-tricarboxylate (R11264, EC 5.3.3.-). Catalysed by 2-methylaconitate isomerase: prpF (IS519_01305).
4. (Z)-But-2-ene-1,2,3-tricarboxylate <=> (2S,3R)-3-Hydroxybutane-1,2,3-tricarboxylate. (2S,3R)-3-Hydroxybutane-1,2,3-tricarboxylate <=> (Z)-But-2-ene-1,2,3-tricarboxylate + H2O (R04425, EC 4.2.1.99). Catalysed by aconitate hydratase 2 / 2-methylisocitrate dehydratase: acnB.
5. (2S,3R)-3-Hydroxybutane-1,2,3-tricarboxylate <=> Succinate. (2S,3R)-3-Hydroxybutane-1,2,3-tricarboxylate <=> Pyruvate + Succinate (R00409, EC 4.1.3.30). Catalysed by isocitrate/methylisocitrate lyase: IS519_18900; methylisocitrate lyase: prpB (IS519_01290).
6. Succinate <=> Fumarate. Reaction R02164 (sdhA, IS519_15020, sdhC, sdhD, frdA, IS519_09165, frdC, frdD), as in step 8 of reaction sequence 2.
7. Fumarate <=> (S)-Malate. Reaction R01082 (IS519_03905, IS519_11485), as in step 9 of reaction sequence 2.
8. (S)-Malate <=> Oxaloacetate. Reaction R00342 (mdh), as in step 10 of reaction sequence 2.

Reaction sequence 5:
1. Acetyl-CoA + Oxaloacetate <=> Citrate. Reaction R00351 (IS519_15000, prpC), as in step 1 of reaction sequence 2.
2. Citrate => cis-Aconitate. Reaction R01325 (acnB), as in step 2 of reaction sequence 2.
3. cis-Aconitate => Isocitrate. Reaction R01900 (acnB), as in step 2 of reaction sequence 2.
4. Isocitrate => Glyoxylate. Isocitrate <=> Succinate + Glyoxylate (R00479, EC 4.1.3.1). Catalysed by isocitrate/methylisocitrate lyase: IS519_18900.
5. Acetyl-CoA + Glyoxylate <=> (S)-Malate. (S)-Malate + CoA <=> Acetyl-CoA + H2O + Glyoxylate (R00472, EC 2.3.3.9). Catalysed by malate synthase: IS519_18910, IS519_18985, IS519_23585, IS519_24955.
6. (S)-Malate <=> Oxaloacetate. Reaction R00342 (mdh), as in step 10 of reaction sequence 2.

Reaction sequence 6:
1. beta-D-Glucose 6-phosphate => D-Glucono-1,5-lactone 6-phosphate. Reaction R02736 (IS519_01115), as in step 1 of reaction sequence 1.
2. D-Glucono-1,5-lactone 6-phosphate => 6-Phospho-D-gluconate. Reaction R02035 (pgl), as in step 2 of reaction sequence 1.
3. 6-Phospho-D-gluconate => 2-Dehydro-3-deoxy-6-phospho-D-gluconate. 6-Phospho-D-gluconate <=> 2-Dehydro-3-deoxy-6-phospho-D-gluconate + H2O (R02036, EC 4.2.1.12). Catalysed by phosphogluconate dehydratase: IS519_25280.
4. 2-Dehydro-3-deoxy-6-phospho-D-gluconate <=> D-Glyceraldehyde 3-phosphate + Pyruvate (R05605, EC 4.1.2.14). Catalysed by 2-dehydro-3-deoxyphosphogluconate aldolase / (4S)-4-hydroxy-2-oxoglutarate aldolase: IS519_00680, IS519_16585, IS519_16680, IS519_16925, IS519_25260.

Reaction sequence 7:
1. Glycine + Lipoylprotein <=> [Protein]-S8-aminomethyldihydrolipoyllysine + CO2 (R03425, EC 1.4.4.2). Catalysed by glycine cleavage system P protein (glycine dehydrogenase): gcvP (IS519_20800).
2. [Protein]-S8-aminomethyldihydrolipoyllysine + Tetrahydrofolate <=> Dihydrolipoylprotein + 5,10-Methylenetetrahydrofolate + Ammonia (R04125, EC 2.1.2.10). Catalysed by glycine cleavage system T protein (aminomethyltransferase): gcvT (IS519_20820).
3. Dihydrolipoylprotein => Lipoylprotein. Dihydrolipoylprotein + NAD+ <=> Lipoylprotein + NADH + H+ (R03815, EC 1.8.1.4). Catalysed by dihydrolipoyl dehydrogenase: IS519_11750, lpdA.
4. From the substrate of step 2: Glycine + Tetrahydrofolate => Ammonia + 5,10-Methylenetetrahydrofolate. Glycine + Tetrahydrofolate + NAD+ <=> 5,10-Methylenetetrahydrofolate + Ammonia + CO2 + NADH + H+ (R01221, EC 1.4.1.27). Catalysed by glycine cleavage system P protein (glycine dehydrogenase): gcvP; dihydrolipoyl dehydrogenase: IS519_11750, lpdA; glycine cleavage system T protein (aminomethyltransferase): gcvT; glycine cleavage system H protein: gcvH (IS519_20805).

Reaction sequence 8:
1. 3-Phospho-D-glycerate => 3-Phosphonooxypyruvate. 3-Phospho-D-glycerate + NAD+ <=> 3-Phosphonooxypyruvate + NADH + H+ (R01513, EC 1.1.1.95). Catalysed by D-3-phosphoglycerate dehydrogenase / 2-oxoglutarate reductase: IS519_02595, serA (IS519_12865), IS519_24745.
2. 3-Phosphonooxypyruvate => O-Phospho-L-serine. O-Phospho-L-serine + 2-Oxoglutarate <=> 3-Phosphonooxypyruvate + L-Glutamate (R04173, EC 2.6.1.52). Catalysed by phosphoserine aminotransferase: serC (IS519_04010).
3. O-Phospho-L-serine => L-Serine. O-Phospho-L-serine + H2O <=> L-Serine + Orthophosphate (R00582, EC 3.1.3.3). Catalysed by phosphoserine phosphatase: serB (IS519_13850).

Reaction sequence 9:
1. L-Serine => O-Acetyl-L-serine. L-Serine + Acetyl-CoA <=> O-Acetyl-L-serine + CoA (R00586, EC 2.3.1.30). Catalysed by serine O-acetyltransferase: cysE (IS519_09475).
2. O-Acetyl-L-serine + Hydrogen sulfide => L-Cysteine. O-Acetyl-L-serine + Hydrogen sulfide <=> L-Cysteine + Acetate (R00897, EC 2.5.1.47). Catalysed by cysteine synthase: IS519_05600, cysK (IS519_14795), IS519_19455.

Reaction sequence 10:
1. Acetyl-CoA <=> Acetyl phosphate. Acetyl-CoA + Orthophosphate <=> CoA + Acetyl phosphate (R00230, EC 2.3.1.8). Catalysed by phosphate acetyltransferase: pta (IS519_18925); phosphate acetyltransferase: pta (IS519_15660).
2. Acetyl phosphate <=> Acetate. ATP + Acetate <=> ADP + Acetyl phosphate (R00315, EC 2.7.2.1). Catalysed by acetate kinase: IS519_15665, IS519_19440.

Reaction sequence 11 (genes listed for only part of it):
1. CO2 + D-Ribulose 1,5-bisphosphate => 3-Phospho-D-glycerate. Reaction R00024. No gene is listed for this step.
2. 3-Phospho-D-glycerate <=> 3-Phospho-D-glyceroyl phosphate. Reaction R01512 (IS519_12835), as in step 3 of reaction sequence 3.
3. 3-Phospho-D-glyceroyl phosphate <=> D-Glyceraldehyde 3-phosphate. Reaction R01061 (gap, IS519_23480), as in step 2 of reaction sequence 3.
4. D-Glyceraldehyde 3-phosphate <=> Glycerone phosphate. Reaction R01015 (tpiA), as in step 1 of reaction sequence 3.
5. D-Glyceraldehyde 3-phosphate + Glycerone phosphate <=> D-Fructose 1,6-bisphosphate. D-Fructose 1,6-bisphosphate <=> Glycerone phosphate + D-Glyceraldehyde 3-phosphate (R01068, EC 4.1.2.13). Catalysed by fructose-bisphosphate aldolase, class II: fbaA (IS519_12840), IS519_17495, IS519_24275.
6. D-Fructose 1,6-bisphosphate => D-Fructose 6-phosphate. D-Fructose 1,6-bisphosphate + H2O <=> D-Fructose 6-phosphate + Orthophosphate (R00762, EC 3.1.3.11). Catalysed by fructose-1,6-bisphosphatase II: glpX (IS519_11630); fructose-1,6-bisphosphatase I: fbp (IS519_12260).
7. D-Fructose 6-phosphate + D-Glyceraldehyde 3-phosphate <=> D-Erythrose 4-phosphate + D-Xylulose 5-phosphate. Reaction R01067 (tkt), as in step 8 of reaction sequence 1.
8. D-Erythrose 4-phosphate + Glycerone phosphate => Sedoheptulose 1,7-bisphosphate. Sedoheptulose 1,7-bisphosphate <=> Glycerone phosphate + D-Erythrose 4-phosphate (R01829, EC 4.1.2.13). Catalysed by fructose-bisphosphate aldolase, class II: fbaA, IS519_17495, IS519_24275.
9. From the product of step 7: D-Erythrose 4-phosphate + D-Fructose 6-phosphate <=> Sedoheptulose 7-phosphate + D-Glyceraldehyde 3-phosphate. Reaction R08575 (tal), as in step 7 of reaction sequence 1.
10. From the product of step 8: Sedoheptulose 1,7-bisphosphate => Sedoheptulose 7-phosphate. Reaction R01845. No gene is listed for this step.
11. Sedoheptulose 7-phosphate + D-Glyceraldehyde 3-phosphate <=> D-Ribose 5-phosphate + D-Xylulose 5-phosphate. Reaction R01641 (tkt), as in step 6 of reaction sequence 1.
12. D-Ribose 5-phosphate <=> D-Ribulose 5-phosphate. Reaction R01056 (rpiA), as in step 5 of reaction sequence 1.
13. From the product of step 11: D-Xylulose 5-phosphate <=> D-Ribulose 5-phosphate. Reaction R01529 (IS519_11815), as in step 4 of reaction sequence 1.
14. D-Ribulose 5-phosphate => D-Ribulose 1,5-bisphosphate. Reaction R01523. No gene is listed for this step.

Reaction sequence 12 (genes listed for only part of it):
1. Glycine => L-Serine. 5,10-Methylenetetrahydrofolate + Glycine + H2O <=> Tetrahydrofolate + L-Serine (R00945, EC 2.1.2.1). Catalysed by glycine hydroxymethyltransferase: IS519_14350, IS519_20810.
2. L-Serine => Hydroxypyruvate. L-Serine + Glyoxylate <=> Hydroxypyruvate + Glycine (R00588, EC 2.6.1.45). Catalysed by alanine-glyoxylate transaminase / serine-glyoxylate transaminase / serine-pyruvate transaminase: IS519_08720.
3. Hydroxypyruvate => D-Glycerate. D-Glycerate + NAD+ <=> Hydroxypyruvate + NADH + H+ (R01388, EC 1.1.1.29). Catalysed by glycerate dehydrogenase: IS519_08545.
4. D-Glycerate => 2-Phospho-D-glycerate. D-Glycerate + ATP <=> 2-Phospho-D-glycerate + ADP (R08572, EC 2.7.1.165). Catalysed by glycerate 2-kinase: IS519_24935.
5. 2-Phospho-D-glycerate <=> Phosphoenolpyruvate. Reaction R00658 (eno), as in step 5 of reaction sequence 3.
6. Phosphoenolpyruvate => Oxaloacetate. Orthophosphate + Oxaloacetate <=> H2O + Phosphoenolpyruvate + CO2 (R00345, EC 4.1.1.31). Catalysed by phosphoenolpyruvate carboxylase: ppc (IS519_11710).
7. Oxaloacetate <=> (S)-Malate. Reaction R00342 (mdh), as in step 10 of reaction sequence 2.
8. (S)-Malate => L-Malyl-CoA. Reaction R01256. No gene is listed for this step.
9. L-Malyl-CoA <=> Glyoxylate. Reaction R00473. No gene is listed for this step.
10. Glyoxylate => Glycine. Reaction R00588 (IS519_08720), as in step 2 of reaction sequence 12.

Reaction sequence 13 (genes listed for only part of it):
1. D-Ribulose 1,5-bisphosphate => 2-Phosphoglycolate + 3-Phospho-D-glycerate. Reaction R03140. No gene is listed for this step.
2. 2-Phosphoglycolate => Glycolate. Reaction R01334. No gene is listed for this step.
3. Glycolate + Oxygen => Glyoxylate + Hydrogen peroxide. Reaction R00475. No gene is listed for this step.
4. Hydrogen peroxide => Oxygen. 2 Hydrogen peroxide <=> Oxygen + 2 H2O (R00009, EC 1.11.1.6). Catalysed by catalase: IS519_18325.
5. From the product of step 3: Glyoxylate + L-Glutamate => 2-Oxoglutarate + Glycine. Glycine + 2-Oxoglutarate <=> Glyoxylate + L-Glutamate (R00372, EC 2.6.1.44). Catalysed by alanine-glyoxylate transaminase / serine-glyoxylate transaminase / serine-pyruvate transaminase: IS519_08720.
Alternative to step 5: Glyoxylate => Glycine. L-Alanine + Glyoxylate <=> Pyruvate + Glycine (R00369, EC 2.6.1.44). Catalysed by alanine-glyoxylate transaminase / serine-glyoxylate transaminase / serine-pyruvate transaminase: IS519_08720.
6. Glycine => L-Serine. Reaction R00945 (IS519_14350, IS519_20810), as in step 1 of reaction sequence 12.
7. L-Serine + Glyoxylate => Hydroxypyruvate + Glycine. Reaction R00588 (IS519_08720), as in step 2 of reaction sequence 12.
8. Hydroxypyruvate => D-Glycerate. Reaction R01388 (IS519_08545), as in step 3 of reaction sequence 12.
9. D-Glycerate => 3-Phospho-D-glycerate. Reaction R01514. No gene is listed for this step.
10. From the product of step 7: Glycine => Ammonia. Reaction R01221 (gcvP, IS519_11750, lpdA, gcvT, gcvH), as in step 4 of reaction sequence 7.

Further reactions:
Acetyl-CoA => Malonyl-CoA. ATP + Acetyl-CoA + HCO3- <=> ADP + Orthophosphate + Malonyl-CoA (R00742, EC 6.4.1.2). Catalysed by acetyl-CoA carboxylase, biotin carboxylase subunit: accC (IS519_11445); acetyl-CoA carboxylase carboxyl transferase subunit alpha: accA (IS519_14545); acetyl-CoA carboxylase carboxyl transferase subunit beta: IS519_03635, IS519_15250; acetyl-CoA carboxylase biotin carboxyl carrier protein: IS519_11450.
3-Hydroxypropionyl-CoA => Propenoyl-CoA. 3-Hydroxypropionyl-CoA <=> Propenoyl-CoA + H2O (R03045, EC 4.2.1.17). Catalysed by 3-hydroxyacyl-CoA dehydrogenase / enoyl-CoA hydratase / 3-hydroxybutyryl-CoA epimerase: fadJ (IS519_05955); 3-hydroxyacyl-CoA dehydrogenase / enoyl-CoA hydratase / 3-hydroxybutyryl-CoA epimerase / enoyl-CoA isomerase: fadB (IS519_10565), fadB (IS519_20115).
Crotonoyl-CoA <=> (S)-3-Hydroxybutanoyl-CoA. (S)-3-Hydroxybutanoyl-CoA <=> Crotonoyl-CoA + H2O (R03026, EC 4.2.1.17). Catalysed by 3-hydroxyacyl-CoA dehydrogenase / enoyl-CoA hydratase / 3-hydroxybutyryl-CoA epimerase: fadJ; 3-hydroxyacyl-CoA dehydrogenase / enoyl-CoA hydratase / 3-hydroxybutyryl-CoA epimerase / enoyl-CoA isomerase: fadB.
(S)-3-Hydroxybutanoyl-CoA <=> Acetoacetyl-CoA. (S)-3-Hydroxybutanoyl-CoA + NAD+ <=> Acetoacetyl-CoA + NADH + H+ (R01975, EC 1.1.1.35). Catalysed by 3-hydroxyacyl-CoA dehydrogenase / enoyl-CoA hydratase / 3-hydroxybutyryl-CoA epimerase: fadJ; 3-hydroxyacyl-CoA dehydrogenase / enoyl-CoA hydratase / 3-hydroxybutyryl-CoA epimerase / enoyl-CoA isomerase: fadB.
Acetoacetyl-CoA <=> Acetyl-CoA. 2 Acetyl-CoA <=> CoA + Acetoacetyl-CoA (R00238, EC 2.3.1.9). Catalysed by acetyl-CoA C-acetyltransferase: IS519_20550.
Pyruvate => Phosphoenolpyruvate. ATP + Pyruvate + H2O <=> AMP + Phosphoenolpyruvate + Orthophosphate (R00199, EC 2.7.9.2). Catalysed by pyruvate, water dikinase: IS519_01510, ppsA (IS519_23860).
Acetoacetyl-CoA <=> (R)-3-Hydroxybutanoyl-CoA. (R)-3-Hydroxybutanoyl-CoA + NADP+ <=> Acetoacetyl-CoA + NADPH + H+ (R01977, EC 1.1.1.36). Catalysed by acetoacetyl-CoA reductase: IS519_20545.
D-Fructose 6-phosphate => D-Fructose 1,6-bisphosphate. ATP + D-Fructose 6-phosphate <=> ADP + D-Fructose 1,6-bisphosphate (R00756, EC 2.7.1.11). Catalysed by 6-phosphofructokinase 1: pfkA (IS519_11600).
(S)-Malate <=> Pyruvate. (S)-Malate + NAD+ <=> Pyruvate + CO2 + NADH + H+ (R00214, EC 1.1.1.38). Catalysed by malate dehydrogenase (oxaloacetate-decarboxylating): IS519_00500.
Acetate => Acetyl-CoA. ATP + Acetate + CoA <=> AMP + Diphosphate + Acetyl-CoA (R00235, EC 6.2.1.1). Catalysed by acetyl-CoA synthetase: acs (IS519_11460).
Formate + Tetrahydrofolate => 10-Formyltetrahydrofolate. Tetrahydrofolate + Formate + ATP <=> ADP + Orthophosphate + 10-Formyltetrahydrofolate (R00943, EC 6.3.4.3). Catalysed by formate--tetrahydrofolate ligase: IS519_20855.
10-Formyltetrahydrofolate => 5,10-Methenyltetrahydrofolate. 5,10-Methenyltetrahydrofolate + H2O <=> 10-Formyltetrahydrofolate + H+ (R01655, EC 3.5.4.9). Catalysed by methylenetetrahydrofolate dehydrogenase (NADP+) / methenyltetrahydrofolate cyclohydrolase: folD (IS519_15180).
5,10-Methenyltetrahydrofolate => 5,10-Methylenetetrahydrofolate. 5,10-Methylenetetrahydrofolate + NADP+ <=> 5,10-Methenyltetrahydrofolate + NADPH (R01220, EC 1.5.1.5). Catalysed by methylenetetrahydrofolate dehydrogenase (NADP+) / methenyltetrahydrofolate cyclohydrolase: folD.
5,10-Methylenetetrahydrofolate => 5-Methyltetrahydrofolate. 5-Methyltetrahydrofolate + NAD+ <=> 5,10-Methylenetetrahydrofolate + NADH + H+ (R07168, EC 1.5.1.54). Catalysed by methylenetetrahydrofolate reductase (NADH): metF (IS519_11700).
2-Dehydro-3-deoxy-D-gluconate => 2-Dehydro-3-deoxy-6-phospho-D-gluconate. ATP + 2-Dehydro-3-deoxy-D-gluconate <=> ADP + 2-Dehydro-3-deoxy-6-phospho-D-gluconate (R01541, EC 2.7.1.45). Catalysed by 2-dehydro-3-deoxygluconokinase: IS519_00685, IS519_16580, IS519_16675, IS519_16930.
Oxaloacetate => Phosphoenolpyruvate. ATP + Oxaloacetate <=> ADP + Phosphoenolpyruvate + CO2 (R00341, EC 4.1.1.49). Catalysed by phosphoenolpyruvate carboxykinase (ATP): pckA (IS519_09795).
(S)-Malate <=> Pyruvate + CO2. (S)-Malate + NADP+ <=> Pyruvate + CO2 + NADPH + H+ (R00216, EC 1.1.1.40). Catalysed by malate dehydrogenase (oxaloacetate-decarboxylating)(NADP+): IS519_11680.
D-Ribose 5-phosphate <=> 5-Phospho-alpha-D-ribose 1-diphosphate. ATP + D-Ribose 5-phosphate <=> AMP + 5-Phospho-alpha-D-ribose 1-diphosphate (R01049, EC 2.7.6.1). Catalysed by ribose-phosphate pyrophosphokinase: IS519_06530.
Pyruvate => Acetyl-CoA. Pyruvate + CoA + NAD+ <=> Acetyl-CoA + CO2 + NADH + H+ (R00209, EC 1.2.1.104). Catalysed by pyruvate dehydrogenase E1 component: aceE (IS519_13285); dihydrolipoyl dehydrogenase: IS519_11750, lpdA; pyruvate dehydrogenase E2 component (dihydrolipoyllysine-residue acetyltransferase): aceF (IS519_13290).
Succinate semialdehyde <=> 4-Hydroxybutanoic acid. 4-Hydroxybutanoic acid + NAD+ <=> Succinate semialdehyde + NADH + H+ (R01644, EC 1.1.1.61). Catalysed by 4-hydroxybutyrate dehydrogenase / sulfolactaldehyde 3-reductase: yihU (IS519_24295).
Crotonoyl-CoA => Butanoyl-CoA. Butanoyl-CoA + NAD+ <=> Crotonoyl-CoA + NADH + H+ (R01171, EC 1.3.1.44). Catalysed by enoyl-[acyl-carrier protein] reductase / trans-2-enoyl-CoA reductase (NAD+): IS519_04080, IS519_21260.
2-Oxoglutarate => Succinyl-CoA. 2-Oxoglutarate + CoA + NAD+ <=> Succinyl-CoA + CO2 + NADH + H+ (R08549, EC 1.2.1.105). Catalysed by 2-oxoglutarate dehydrogenase E1 component: sucA; dihydrolipoyl dehydrogenase: IS519_11750, lpdA; 2-oxoglutarate dehydrogenase E2 component (dihydrolipoamide succinyltransferase): odhB.
alpha-D-Glucose 6-phosphate <=> beta-D-Fructose 6-phosphate (R02740, EC 5.3.1.9). Catalysed by glucose-6-phosphate isomerase: pgi.
L-Serine => Ammonia + Pyruvate. L-Serine <=> Pyruvate + Ammonia (R00220, EC 4.3.1.17, 4.3.1.19). Catalysed by L-serine dehydratase: IS519_03935, IS519_05350, IS519_23200; threonine dehydratase: ilvA (IS519_10350).
Ammonia => Carbamoyl phosphate. ATP + Ammonia + HCO3- <=> ADP + Carbamoyl phosphate + H2O (R00150, EC 2.7.2.2). Catalysed by carbamate kinase: arcC (IS519_11540), IS519_17440, arcC (IS519_18090).
Formate => CO2. Formate + NAD+ <=> H+ + CO2 + NADH (R00519, EC 1.17.1.9). Catalysed by formate dehydrogenase major subunit: IS519_01905, fdhF (IS519_16165); formate dehydrogenase iron-sulfur subunit: IS519_01900; formate dehydrogenase subunit gamma: IS519_01895.
D-Gluconic acid => 6-Phospho-D-gluconate. ATP + D-Gluconic acid <=> ADP + 6-Phospho-D-gluconate (R01737, EC 2.7.1.12). Catalysed by gluconokinase: IS519_25275.
Formaldehyde => Formate. S-Formylglutathione + H2O <=> Formate + Glutathione (R00527, EC 3.1.2.12). Catalysed by S-formylglutathione hydrolase: fghA (IS519_24600).
Formaldehyde => Formate. S-(Hydroxymethyl)glutathione + NAD+ <=> S-Formylglutathione + NADH + H+ (R06983, EC 1.1.1.284). Catalysed by S-(hydroxymethyl)glutathione dehydrogenase / alcohol dehydrogenase: IS519_24595.
D-Glucono-1,5-lactone => D-Gluconic acid. D-Glucono-1,5-lactone + H2O <=> D-Gluconic acid (R01519, EC 3.1.1.17). Catalysed by gluconolactonase: IS519_05275.

Name of this pathway: Carbon metabolism - Vibrio crassostreae
KEGG pathway vcra01200
Class: Pathway map

Carbon metabolism is the most basic aspect of life. This map presents an overall view of central carbon metabolism, where the number of carbons is shown for each compound denoted by a circle, excluding a cofactor (CoA, CoM, THF, or THMPT) that is replaced by an asterisk. The map contains carbon utilization pathways of glycolysis (map00010), pentose phosphate pathway (map00030), and citrate cycle (map00020), and six known carbon fixation pathways (map00710 and map00720) as well as some pathways of methane metabolism (map00680). The six carbon fixation pathways are: (1) reductive pentose phosphate cycle (Calvin cycle) in plants and cyanobacteria that perform oxygenic photosynthesis, (2) reductive citrate cycle in photosynthetic green sulfur bacteria and some chemolithoautotrophs, (3) 3-hydroxypropionate bi-cycle in photosynthetic green nonsulfur bacteria, two variants of 4-hydroxybutyrate pathways in Crenarchaeota called (4) hydroxypropionate-hydroxybutyrate cycle and (5) dicarboxylate-hydroxybutyrate cycle, and (6) reductive acetyl-CoA pathway in methanogenic bacteria.

Modules complete in this genome:
Serine biosynthesis, glycerate-3P => serine (M00020)
Cysteine biosynthesis, serine => cysteine (M00021)
Citrate cycle, first carbon oxidation, oxaloacetate => 2-oxoglutarate (M00010)
Citrate cycle, second carbon oxidation, 2-oxoglutarate => oxaloacetate (M00011)
Glyoxylate cycle (M00012)
Glycolysis, core module involving three-carbon compounds (M00002)
Pentose phosphate pathway (Pentose phosphate cycle) (M00004)
PRPP biosynthesis, ribose-5P => PRPP (M00005)
Pentose phosphate pathway, oxidative phase, glucose-6P => ribulose-5P (M00006)
Pentose phosphate pathway, non-oxidative phase, fructose-6P => ribose-5P (M00007)
Entner-Doudoroff pathway, glucose-6P => glyceraldehyde-3P + pyruvate (M00008)
Citrate cycle (TCA cycle, Krebs cycle) (M00009)
Glycine cleavage system (M00621)
Phosphate acetyltransferase-acetate kinase pathway, acetyl-CoA => acetate (M00579)
CAM (Crassulacean acid metabolism), dark (M00168)
Pyruvate oxidation, pyruvate => acetyl-CoA (M00307)
Methylcitrate cycle (M00982)
